One subsystem of modelSbo (franciscozorrilla/Chalmers-iGEM2018), a genome-scale metabolic model of an organism or community that the file does not name: 26 reactions and 25 genes.

1. 5'-nucleotidase (CMP), EC 3.1.3.-
   CMP + H2O → cytidine + phosphate  (cytoplasm)
   Genes: KQC44070.1 or KQC44348.1
   Note: Reaction included by getModelFromHomology

2. 5'-nucleotidase (IMP), EC 3.1.3.99
   H2O + IMP → inosine + phosphate  (cytoplasm)
   Genes: KQC41003.1
   Note: Reaction included by getModelFromHomology

3. inosine phosphorylase, EC 2.4.2.1
   inosine + phosphate ⇌ alpha-D-ribose 1-phosphate(2-) + hypoxanthine  (cytoplasm)
   Genes: KQC42311.1
   Note: Reaction included by getModelFromHomology

4. guanosine phosphorylase, EC 2.4.2.1
   guanosine + phosphate ⇌ alpha-D-ribose 1-phosphate(2-) + guanine  (cytoplasm)
   Genes: KQC42311.1
   Note: Reaction included by getModelFromHomology

5. 5'-nucleotidase (UMP), EC 3.1.3.-
   H2O + UMP → phosphate + uridine  (cytoplasm)
   Genes: KQC44070.1 or KQC44348.1
   Note: Reaction included by getModelFromHomology

6. uridine hydrolase, EC 3.2.2.3
   H2O + uridine → D-ribose + uracil  (cytoplasm)
   Genes: KQC44600.1
   Note: Reaction included by getModelFromHomology

7. NAD diphosphatase, EC 3.6.1.22
   H2O + NAD → AMP + 2 H+ + NMN  (peroxisome)
   Genes: KQC43937.1
   Note: Reaction included by getModelFromHomology

8. NAD kinase, EC 2.7.1.23, 2.7.1.86
   ATP + NAD → ADP + H+ + NADP(+)  (cytoplasm)
   Genes: KQC40449.1 or KQC42933.1 or KQC44276.1
   Note: Reaction included by getModelFromHomology

9. succinate-semialdehyde dehydrogenase (NADP), EC 1.2.1.16
   H2O + NADP(+) + succinic semialdehyde → 2 H+ + NADPH + succinate  (cytoplasm)
   Genes: KQC45425.1
   Note: Reaction included by getModelFromHomology

10. NAD kinase, EC 2.7.1.23, 2.7.1.86
   ATP + NAD → ADP + H+ + NADP(+)  (mitochondrion)
   Genes: KQC40449.1 or KQC42933.1 or KQC44276.1
   Note: Reaction included by getModelFromHomology

11. NAD nucleosidase nuclear, EC 3.5.1.-
   H2O + NAD → ADP-ribose + H+ + nicotinamide  (nucleus)
   Genes: KQC40608.1 or KQC41114.1 or KQC41200.1 or KQC44786.1 or KQC44999.1 or KQC45821.1
   Note: Reaction included by getModelFromHomology

12. NAD synthase, EC 6.3.5.1
   ATP + deamido-NAD(+) + H2O + L-glutamine ⇌ AMP + diphosphate + H+ + L-glutamate + NAD  (nucleus)
   Genes: KQC43499.1
   Note: Reaction included by getModelFromHomology

13. NADH kinase, EC 2.7.1.23, 2.7.1.86
   ATP + NADH → ADP + H+ + NADPH  (cytoplasm)
   Genes: KQC40449.1 or KQC42933.1 or KQC44276.1
   Note: Reaction included by getModelFromHomology

14. NADH kinase mitochondrial, EC 2.7.1.23, 2.7.1.86
   ATP + NADH → ADP + H+ + NADPH  (mitochondrion)
   Genes: KQC40449.1 or KQC42933.1 or KQC44276.1
   Note: Reaction included by getModelFromHomology

15. NAPRtase, EC 6.3.4.21
   H+ + nicotinate + PRPP → diphosphate + nicotinic acid D-ribonucleotide  (mitochondrion)
   Genes: KQC40955.1
   Note: Reaction included by getModelFromHomology

16. nicotinamide-nucleotide adenylyltransferase, EC 2.7.7.1, 2.7.7.18
   ATP + H+ + NMN → diphosphate + NAD  (nucleus)
   Genes: KQC42409.1 or KQC43869.1
   Note: Reaction included by getModelFromHomology

17. nicotinate-nucleotide diphosphorylase (carboxylating), EC 2.4.2.19
   2 H+ + PRPP + quinolinate → CO2 + diphosphate + nicotinic acid D-ribonucleotide  (cytoplasm)
   Genes: KQC44113.1
   Note: Reaction included by getModelFromHomology

18. nicotinate-nucleotide adenylyltransferase, EC 2.7.7.1, 2.7.7.18
   ATP + H+ + nicotinic acid D-ribonucleotide → deamido-NAD(+) + diphosphate  (cytoplasm)
   Genes: KQC42409.1 or KQC43869.1
   Note: Reaction included by getModelFromHomology

19. NAD synthase, EC 6.3.5.1
   ATP + deamido-NAD(+) + H2O + L-glutamine → AMP + diphosphate + H+ + L-glutamate + NAD  (cytoplasm)
   Genes: KQC43499.1
   Note: Reaction included by getModelFromHomology

20. nicotinate-nucleotide diphosphorylase (carboxylating), EC 2.4.2.19
   2 H+ + PRPP + quinolinate → CO2 + diphosphate + nicotinic acid D-ribonucleotide  (mitochondrion)
   Genes: KQC44113.1
   Note: Reaction included by getModelFromHomology

21. purine-nucleoside phosphorylase, EC 2.4.2.1, 2.4.2.28, 3.2.2.3
   nicotinamide ribose + phosphate → alpha-D-ribose 1-phosphate(2-) + H+ + nicotinamide  (cytoplasm)
   Genes: KQC44600.1 and KQC42144.1 and KQC42311.1
   Note: Reaction included by getModelFromHomology

22. nicotinamidase, EC 3.5.1.19
   H2O + nicotinamide → ammonium + nicotinate  (cytoplasm)
   Genes: KQC43913.1
   Note: Reaction included by getModelFromHomology

23. NAPRtase, EC 6.3.4.21
   H+ + nicotinate + PRPP → diphosphate + nicotinic acid D-ribonucleotide  (cytoplasm)
   Genes: KQC40955.1
   Note: Reaction included by getModelFromHomology

24. guanosine phosphorylase, EC 2.4.2.1
   guanosine + phosphate ⇌ alpha-D-ribose 1-phosphate(2-) + guanine  (mitochondrion)
   Genes: KQC42311.1
   Note: Reaction included by getModelFromHomology

25. ribosylnicotinamide kinase, EC 2.7.1.173, 2.7.1.22
   ATP + nicotinamide ribose → ADP + H+ + NMN  (cytoplasm)
   Genes: KQC41467.1
   Note: Reaction included by getModelFromHomology

26. nicotinamide-nucleotide adenylyltransferase, EC 2.7.7.1, 2.7.7.18
   ATP + H+ + NMN → diphosphate + NAD  (cytoplasm)
   Genes: KQC42409.1 or KQC43869.1 or KQC45303.1
   Note: Reaction included by getModelFromHomology

Subsystem: Nicotinate and nicotinamide metabolism